Riboflavin metabolism in Coprococcus catus GD/7
Subsystem of Path2Models BMID000000142522, a genome-scale metabolic model of Coprococcus catus GD/7. It holds 9 reactions and 5 genes.
The model assigns no subsystems; reactions are grouped by the KEGG pathway of their KEGG reaction, so a group may be only a fragment of its pathway. Arrows are two-way because the pipeline did not curate directions.

1. ATP:FMN adenylyltransferase, EC 2.7.7.2
   H(+) + ATP + flavin mononucleotide ⇌ diphosphate(3-) + FAD  (intracellular)
   Genes: CC1_30030

2. GTP 7,8-8,9-dihydrolase (diphosphate-forming), EC 3.5.4.25
   3 H2O + GTP ⇌ 2 H(+) + diphosphate(3-) + formate + 2,5-diamino-4-hydroxy-6-(5-phosphonatoribosylamino)pyrimidine(3-)  (intracellular)
   Genes: CC1_16240

3. 2,5-Diamino-6-hydroxy-4-(5-phosphoribosylamino)-pyrimidine 2-aminohydrolase, EC 3.5.4.26
   H(+) + H2O + 2,5-diamino-4-hydroxy-6-(5-phosphonatoribosylamino)pyrimidine(3-) ⇌ NH4(+) + 5-amino-6-(5-phospho-D-ribosylamino)uracil  (intracellular)
   Genes: CC1_16220

4. 5-amino-6-(5-phosphoribitylamino)uracil:NADP+ 1'-oxidoreductase, EC 1.1.1.193
   H(+) + 5-amino-6-(5-phospho-D-ribosylamino)uracil + NADPH ⇌ 5-amino-6-(5-phospho-D-ribitylamino)uracil + NADP(+)  (intracellular)
   Genes: CC1_16220

5. D-ribulose 5-phosphate formate-lyase (L-3,4-dihydroxybutan-2-one 4-phosphate-forming), EC 4.1.99.12
   H(+) + 1-deoxy-L-glycero-tetrulose 4-phosphate + formate ⇌ D-ribulose 5-phosphate(2-)  (intracellular)
   Genes: CC1_16240

6. ATP:riboflavin 5'-phosphotransferase, EC 2.7.1.26
   H(+) + flavin mononucleotide + ADP ⇌ riboflavin + ATP  (intracellular)
   Genes: CC1_30030

7. 6,7-Dimethyl-8-(1-D-ribityl)lumazine:6,7-dimethyl-8-(1-D-ribityl)lumazine 2,3-butanediyltransferase, EC 2.5.1.9
   H(+) + riboflavin + 5-amino-6-(D-ribitylamino)uracil ⇌ H(+) + 2 6,7-dimethyl-8-(1-D-ribityl)lumazine  (intracellular)
   Genes: CC1_16230

8. 5-amino-6-(D-ribitylamino)uracil butanedionetransferase, EC 2.5.1.78, 2.5.1.9
   H(+) + 6,7-dimethyl-8-(1-D-ribityl)lumazine + 2 H2O + phosphate ⇌ H(+) + 1-deoxy-L-glycero-tetrulose 4-phosphate + 5-amino-6-(D-ribitylamino)uracil  (intracellular)
   Genes: CC1_16250

9. CTP:riboflavin 5'-phosphotransferase, EC 2.7.1.161
   H(+) + CDP + flavin mononucleotide ⇌ riboflavin + CTP(3-)  (intracellular)
   Genes: CC1_30030